blankName (saracardoso/Metabolic_Models): Beta-alanine metabolism
Organism: Homo sapiens
13 reactions and 19 genes.

1. MAR04078, EC 1.5.3.17
   H2O + O2 + spermine → 3-amino-propanal + H2O2 + spermidine  (cytosol)
   Genes: SMOX
   KEGG R09076

2. MAR04079, EC 1.2.1.3
   3-amino-propanal + H2O + NADP+ → beta-alanine + 2 H+ + NADPH  (cytosol)
   Genes: ALDH3A2 or ALDH2 or ALDH1B1 or ALDH9A1 or ALDH7A1

3. MAR04425, EC 6.3.2.11
   ATP + beta-alanine + histidine → AMP + carnosine + H+ + PPi  (cytosol)
   Genes: CARNS1
   Evidence: PMID 448355, 487087
   KEGG R01164; MetaNetX MNXR105319, MNXR106848

4. MAR04427, EC 3.4.13.3, 3.4.13.20
   carnosine + H2O → beta-alanine + histidine  (cytosol)
   Genes: CNDP2 or CNDP1
   Evidence: PMID 2334521, 4026801
   KEGG R01166; MetaNetX MNXR100638, MNXR106849 Closed in the default model.

5. MAR07993, EC 1.2.1.3
   3-amino-propanal + H2O + NAD+ → beta-alanine + 2 H+ + NADH  (cytosol)
   Genes: ALDH3A2 or ALDH2 or ALDH1B1 or ALDH9A1 or ALDH7A1
   MetaNetX MNXR95891 Closed in the default model.

6. MAR07991
   H2O + O2 + spermidine → 1,3-diaminopropane + 4-aminobutanal + H2O2  (cytosol)
   KEGG R01914; MetaNetX MNXR104481

7. MAR07992, EC 1.4.3.6, 1.4.3.21, 1.4.3.22
   1,3-diaminopropane + H2O + O2 → 3-amino-propanal + H+ + H2O2 + NH3  (cytosol)
   Genes: AOC1 or AOC3 or AOC2
   MetaNetX MNXR94687 Closed in the default model.

8. 1, 3-Diaminopropane:Oxygen Oxidoreductase (Deaminating) (MAR00039), EC 1.4.3.6
   1,3-diaminopropane + H2O + O2 → 3-amino-propanal + H2O2 + NH4+  (cytosol)
   Genes: AOC1 or AOC3 or AOC2
   Evidence: PMID 15035803, 8920635, 9653080
   MetaNetX MNXR94687 Closed in the default model.

9. MAR04689
   4-aminobutanal + H2O + NAD+ → 4-aminobutyrate + 2 H+ + NADH  (cytosol)
   Genes: ALDH9A1
   KEGG R02549; MetaNetX MNXR95191

10. MAR04174, EC 4.1.1.11, 4.1.1.15
   aspartate + H+ → beta-alanine + CO2  (cytosol)
   Genes: GAD1 or GAD2
   Evidence: PMID 10411630, 12887686, 1516767, 2878977, 6387051, 6707648
   KEGG R00489; MetaNetX MNXR96077 Closed in the default model.

11. MAR04330, EC 2.6.1.55, 2.6.1.19
   3-oxopropanoate + glutamate → AKG + beta-alanine  (mitochondria)
   Genes: ABAT
   Evidence: PMID 10447691, 23842, 3113494, 3132542, 4154214, 4719123, 7851425
   KEGG R00908; MetaNetX MNXR95862 Closed in the default model.

12. MAR04347, EC 3.5.1.6
   3-ureidopropionate + H+ + H2O → beta-alanine + CO2 + NH3  (cytosol)
   Genes: UPB1
   Evidence: PMID 10542323, 15638804, 3678231
   KEGG R00905; MetaNetX MNXR96347 Closed in the default model.

13. MAR04735, EC 4.2.1.17
   acrylyl-CoA + H2O ⇌ 3-hydroxypropionyl-CoA  (mitochondria)
   Genes: HADHA and EHHADH and ECHS1
   Evidence: PMID 10671535
   KEGG R03045; MetaNetX MNXR100691